One subsystem of Path2Models BMID000000142442, a genome-scale metabolic model of Bacillus anthracis str. H9401: 42 reactions and 60 genes.
The model assigns no subsystems; reactions are grouped by the KEGG pathway of their KEGG reaction, so a group may be only a fragment of its pathway. Arrows are two-way because the pipeline did not curate directions.

1. D-fructose-1,6-bisphosphate D-glyceraldehyde-3-phosphate-lyase (glycerone-phosphate-forming), EC 4.1.2.13
   D-fructofuranose 1,6-bisphosphate(4-) <=> D-glyceraldehyde 3-phosphate + glycerone phosphate  (intracellular)
   Genes: H9401_2391 or H9401_5321

2. D-glyceraldehyde-3-phosphate:NAD+ oxidoreductase (phosphorylating), EC 1.2.1.12, 1.2.1.13, 1.2.1.59
   H(+) + NADH(2-) + 3-phosphonato-D-glyceroyl phosphate(4-) <=> D-glyceraldehyde 3-phosphate + NAD(+) + phosphate  (intracellular)
   Genes: H9401_4606 or H9401_5119

3. D-glyceraldehyde-3-phosphate aldose-ketose-isomerase, EC 5.3.1.1
   glycerone phosphate <=> D-glyceraldehyde 3-phosphate  (intracellular)
   Genes: H9401_5117

4. D-glyceraldehyde-3-phosphate:NADP+ oxidoreductase (phosphorylating), EC 1.2.1.13, 1.2.1.59
   H(+) + 3-phosphonato-D-glyceroyl phosphate(4-) + NADPH <=> NADP(+) + D-glyceraldehyde 3-phosphate + phosphate  (intracellular)
   Genes: H9401_4606 or H9401_5119

5. Ethanol:NADP+ oxidoreductase, EC 1.1.1.1, 1.1.1.184, 1.1.1.191, 1.1.1.2, 1.1.1.21, 1.1.1.215, 1.1.1.263, 1.1.1.265, 1.1.1.283, 1.1.1.71, 1.1.1.72, 1.1.1.79, 1.1.1.91
   H(+) + NADPH + acetaldehyde <=> ethanol + NADP(+)  (intracellular)
   Genes: H9401_2153 or H9401_2986 or H9401_4388

6. ethanol:NAD+ oxidoreductase, EC 1.1.1.1, 1.1.1.6, 1.1.1.71, 1.1.1.78
   H(+) + NADH(2-) + acetaldehyde <=> ethanol + NAD(+)  (intracellular)
   Genes: H9401_2153 or H9401_2986 or H9401_4388

7. ethanol:cytochrome c oxidoreductase, EC 1.1.2.8
   2 H(+) + 2 ferrocytochrome c + acetaldehyde <=> 2 ferricytochrome c + ethanol  (intracellular)
   Genes: H9401_2153 or H9401_2986 or H9401_4388

8. ethanol:cytochrome c oxidoreductase, EC 1.1.2.7
   2 H(+) + 2 a reduced cytochrome cL + acetaldehyde <=> ethanol + 2 Cytochrome cL  (intracellular)
   Genes: H9401_2153 or H9401_2986 or H9401_4388

9. (S)-Lactate:NAD+ oxidoreductase, EC 1.1.1.27
   H(+) + NADH(2-) + pyruvate <=> (S)-lactate + NAD(+)  (intracellular)
   Genes: H9401_1821 or H9401_4893 or H9401_4999

10. enzyme N6-(dihydrolipoyl)lysine:NAD+ oxidoreductase, EC 1.8.1.4
   H(+) + NADH(2-) + Enzyme N6-(lipoyl)lysine <=> dihydrolipoylprotein + NAD(+)  (intracellular)
   Genes: H9401_2643 or H9401_3986 or H9401_4181 or H9401_1192 or H9401_1193 or H9401_3723 or H9401_3724 or H9401_4178 or H9401_4179 or H9401_4180 or H9401_2645 or H9401_2646 or H9401_2647 or H9401_3987 or H9401_3988 or H9401_3989

11. acetyl-CoA:enzyme N6-(dihydrolipoyl)lysine S-acetyltransferase, EC 2.3.1.12
   dihydrolipoylprotein + acetyl-CoA(4-) <=> CoA + [Dihydrolipoyllysine-residue acetyltransferase] S-acetyldihydrolipoyllysine  (intracellular)
   Genes: H9401_2645 or H9401_3987 or H9401_2643 or H9401_2646 or H9401_2647 or H9401_3986 or H9401_3988 or H9401_3989 or H9401_4181

12. R03270, EC 1.2.4.1
   H(+) + [Dihydrolipoyllysine-residue acetyltransferase] S-acetyldihydrolipoyllysine + Thiamine diphosphate <=> 2-Hydroxyethyl-ThPP + Enzyme N6-(lipoyl)lysine  (intracellular)
   Genes: H9401_2646 or H9401_2647 or H9401_3988 or H9401_3989 or H9401_2643 or H9401_2645 or H9401_3986 or H9401_3987 or H9401_4181

13. pyruvate:thiamin diphosphate acetaldehydetransferase (decarboxylating), EC 1.2.4.1, 2.2.1.6, 4.1.1.1
   H(+) + H(+) + pyruvate + Thiamine diphosphate <=> CO(2) + 2-Hydroxyethyl-ThPP  (intracellular)
   Genes: H9401_2646 or H9401_2647 or H9401_3988 or H9401_3989 or H9401_0825 or H9401_1329 or H9401_1330 or H9401_1748 or H9401_1749 or H9401_2643 or H9401_2645 or H9401_3986 or H9401_3987 or H9401_4181

14. ATP:oxaloacetate carboxy-lyase (transphosphorylating;phosphoenolpyruvate-forming), EC 4.1.1.49
   CO(2) + ADP + phosphoenolpyruvate <=> ATP + oxaloacetate  (intracellular)
   Genes: H9401_4796

15. GTP:oxaloacetate carboxy-lyase (adding GTP;phosphoenolpyruvate-forming), EC 4.1.1.32
   H(+) + oxaloacetate + GTP <=> CO(2) + GDP(2-) + phosphoenolpyruvate  (intracellular)
   Genes: H9401_4796

16. pyruvate:ferredoxin 2-oxidoreductase (CoA-acetylating), EC 1.2.7.-, 1.2.7.1
   H(+) + CO(2) + reduced ferredoxin + acetyl-CoA(4-) <=> CoA + oxidized ferredoxin + pyruvate  (intracellular)
   Genes: H9401_0482 or H9401_2643 or H9401_2645 or H9401_2646 or H9401_2647 or H9401_3986 or H9401_3987 or H9401_3988 or H9401_3989 or H9401_4181

17. ATP:pyruvate 2-O-phosphotransferase, EC 2.7.1.40
   pyruvate + ATP <=> H(+) + ADP + phosphoenolpyruvate  (intracellular)
   Genes: H9401_3220 or H9401_4621 or H9401_1445 or H9401_2972

18. 2-phospho-D-glycerate hydro-lyase (phosphoenolpyruvate-forming), EC 4.2.1.11
   H2O + phosphoenolpyruvate <=> 2-phospho-D-glycerate  (intracellular)
   Genes: H9401_5115

19. 2-Phospho-D-glycerate 2,3-phosphomutase, EC 5.4.2.1, 5.4.2.4
   3-phospho-D-glycerate <=> 2-phospho-D-glycerate  (intracellular)
   Genes: H9401_1650 or H9401_1939 or H9401_1970 or H9401_2364 or H9401_3372 or H9401_3692 or H9401_4967 or H9401_5116

20. ITP:oxaloacetate carboxy-lyase (adding ITP; phosphoenolpyruvate-forming), EC 4.1.1.32, 4.1.1.49
   H(+) + CO(2) + phosphoenolpyruvate + IDP <=> ITP(3-) + oxaloacetate  (intracellular)
   Genes: H9401_4796

21. ATP:D-fructose-6-phosphate 1-phosphotransferase, EC 2.7.1.11
   H(+) + D-fructofuranose 1,6-bisphosphate(4-) + ADP <=> ATP + beta-D-fructofuranose 6-phosphate(2-)  (intracellular)
   Genes: H9401_4622 or H9401_4960 or H9401_5319

22. D-Fructose-1,6-bisphosphate 1-phosphohydrolase, EC 3.1.3.11
   H2O + D-fructofuranose 1,6-bisphosphate(4-) <=> beta-D-fructofuranose 6-phosphate(2-) + phosphate  (intracellular)
   Genes: H9401_4960 or H9401_5319 or H9401_4622

23. alpha-D-Glucose 6-phosphate ketol-isomerase, EC 5.3.1.9
   beta-D-fructofuranose 6-phosphate(2-) <=> alpha-D-glucose 6-phosphate(2-)  (intracellular)
   Genes: H9401_4897

24. Protein-N(pai)-phosphohistidine:sugar N(pai)-phosphotransferase, EC 2.7.1.69
   2 H(+) + alpha-D-glucose 6-phosphate(2-) + Protein histidine <=> D-glucopyranose + Protein N(pi)-phospho-L-histidine  (intracellular)
   Genes: H9401_0350 or H9401_5306

25. Protein-N(pai)-phosphohistidine:sugar N(pai)-phosphotransferase, EC 2.7.1.69
   2 H(+) + arbutin 6-phosphate + Protein histidine <=> hydroquinone O-beta-D-glucopyranoside + Protein N(pi)-phospho-L-histidine  (intracellular)
   Genes: H9401_5306

26. Protein-N(pai)-phosphohistidine:sugar N(pai)-phosphotransferase, EC 2.7.1.69
   2 H(+) + salicin-6-phosphate + Protein histidine <=> salicin + Protein N(pi)-phospho-L-histidine  (intracellular)
   Genes: H9401_5306

27. alpha-D-Glucose 1-phosphate 1,6-phosphomutase, EC 5.4.2.10, 5.4.2.2, 5.4.2.5, 5.4.2.6, 5.4.2.8
   alpha-D-glucose 6-phosphate(2-) <=> alpha-D-glucose 1-phosphate(2-)  (intracellular)
   Genes: H9401_4919

28. alpha-D-Glucose 6-phosphate ketol-isomerase, EC 5.1.3.15, 5.3.1.9
   alpha-D-glucose 6-phosphate(2-) <=> beta-D-glucose 6-phosphate(2-)  (intracellular)
   Genes: H9401_4897

29. D-glucose-6-phosphate aldose-ketose-isomerase, EC 5.3.1.9
   beta-D-fructofuranose 6-phosphate(2-) <=> beta-D-glucose 6-phosphate(2-)  (intracellular)
   Genes: H9401_4897

30. ATP:beta-D-glucose 6-phosphotransferase, EC 2.7.1.1, 2.7.1.2
   H(+) + beta-D-glucose 6-phosphate(2-) + ADP <=> beta-D-glucose + ATP  (intracellular)
   Genes: H9401_4280

31. Polyphosphate:D-glucose 6-phosphotransferase, EC 2.7.1.63
   beta-D-glucose + an oligophosphate <=> an oligophosphate + beta-D-glucose 6-phosphate(2-)  (intracellular)
   Genes: H9401_4280

32. Polyphosphate:D-glucose 6-phosphotransferase, EC 2.7.1.63
   an oligophosphate + alpha-D-glucose <=> an oligophosphate + alpha-D-glucose 6-phosphate(2-)  (intracellular)
   Genes: H9401_4280

33. ATP:alpha-D-glucose 6-phosphotransferase, EC 2.7.1.1, 2.7.1.2
   H(+) + alpha-D-glucose 6-phosphate(2-) + ADP <=> ATP + alpha-D-glucose  (intracellular)
   Genes: H9401_4280

34. alpha-D-Glucose 6-phosphate phosphohydrolase, EC 3.1.3.9
   H2O + alpha-D-glucose 6-phosphate(2-) <=> phosphate + alpha-D-glucose  (intracellular)
   Genes: H9401_4280

35. ADP:D-glucose 6-phosphotransferase, EC 2.7.1.147
   H(+) + AMP + alpha-D-glucose 6-phosphate(2-) <=> ADP + alpha-D-glucose  (intracellular)
   Genes: H9401_4280

36. Arbutin 6-phosphate glucohydrolase, EC 3.2.1.86
   H2O + arbutin 6-phosphate <=> hydroquinone + beta-D-glucose 6-phosphate(2-)  (intracellular)
   Genes: H9401_5189

37. Salicin 6-phosphate glucohydrolase, EC 3.2.1.86
   H2O + salicin-6-phosphate <=> salicyl alcohol + beta-D-glucose 6-phosphate(2-)  (intracellular)
   Genes: H9401_5189

38. ADP:D-glucose 6-phosphotransferase, EC 2.7.1.147
   H(+) + AMP + beta-D-glucose 6-phosphate(2-) <=> beta-D-glucose + ADP  (intracellular)
   Genes: H9401_4280

39. ADP:D-fructose-6-phosphate 1-phosphotransferase, EC 2.7.1.146
   H(+) + AMP + D-fructofuranose 1,6-bisphosphate(4-) <=> ADP + beta-D-fructofuranose 6-phosphate(2-)  (intracellular)
   Genes: H9401_4622 or H9401_4960 or H9401_5319

40. ATP:3-phospho-D-glycerate 1-phosphotransferase, EC 2.7.2.3
   3-phosphonato-D-glyceroyl phosphate(4-) + ADP <=> 3-phospho-D-glycerate + ATP  (intracellular)
   Genes: H9401_5118

41. Acetate:CoA ligase (AMP-forming), EC 6.2.1.1
   diphosphate(3-) + AMP + acetyl-CoA(4-) <=> CoA + acetate + ATP  (intracellular)
   Genes: H9401_2429 or H9401_4672 or H9401_4691

42. Acetate:CoA ligase (ADP-forming), EC 6.2.1.13
   CoA + acetate + ATP <=> acetyl-CoA(4-) + ADP + phosphate  (intracellular)
   Genes: H9401_2429 or H9401_4672 or H9401_4691

Subsystem: Glycolysis / Gluconeogenesis